One subsystem of modelKMX_Humantransferin (edkerk/pcSecYeastSpecies), a genome-scale metabolic model of an organism or community that the file does not name: 21470 reactions and 269 genes (part 15 of 97).
The model file names no subsystems; reactions are grouped by the subsystem or pathway that their identifiers have in BiGG, VMH, KEGG or MetaCyc, so a group may be only a fragment of its pathway.

1932. KLMA 40070 GPI G6 M9 GPImisfoldII
   H2O[endoplasmic reticulum] + KLMA_40070_GPI_G6_M9_misf_G3 [endoplasmic reticulum] -> 6-O-2-O-alpha-D-mannosyl-(1-2)-{alpha-D-mannosyl-2-O-((2-aminoethyl)phosphoryl)-(1-2)-alpha-D-mannosyl-(1-6)-2-O-((2-aminoethyl)phosphoryl)-alpha-D-mannosyl-(1-4)-alpha-D-glucosaminyl}-O-inositol-P-ceramide C (C26) [endoplasmic reticulum] + KLMA_40070_GPI_G6_M9_misf_G4 [endoplasmic reticulum]

1933. KLMA_80362_GPI_GPI transfer using sugar and lipid dispatched from misfolded GPI protein_GPIR_complex
   6-O-2-O-alpha-D-mannosyl-(1-2)-{alpha-D-mannosyl-2-O-((2-aminoethyl)phosphoryl)-(1-2)-alpha-D-mannosyl-(1-6)-2-O-((2-aminoethyl)phosphoryl)-alpha-D-mannosyl-(1-4)-alpha-D-glucosaminyl}-O-inositol-P-ceramide C (C26) [endoplasmic reticulum] + KLMA_80362 [endoplasmic reticulum] -> H2O[endoplasmic reticulum] + KLMA_80362_GPI_G6 [endoplasmic reticulum]

1934. KLMA 80362 GPI G6 ERAD misfold sec Kar2p complex
   6 H2O[endoplasmic reticulum] + 6 ATP [endoplasmic reticulum] + KLMA_80362_GPI_G6 [endoplasmic reticulum] -> 6 H+[endoplasmic reticulum] + 6 phosphate [endoplasmic reticulum] + 6 ADP [endoplasmic reticulum] + KLMA_80362_GPI_G6_misf [endoplasmic reticulum]

1935. KLMA_80362_GPI_G6_COPII_GPI_ERGL1C_sec_Sec12p_Sar1p_Sec23p_Sec24p_Emp24p_Erp1p_Erp2p_Erv25p_Bos1p_Bet1p_complex Pre budding complex forming for GPI-anchored proteins
   H2O[endoplasmic reticulum] + GTP [endoplasmic reticulum] + KLMA_80362_GPI_G6 [endoplasmic reticulum] -> H+[endoplasmic reticulum] + GDP [endoplasmic reticulum] + phosphate [endoplasmic reticulum] + KLMA_80362_GPI_G6_GPI_G1_COP [endoplasmic reticulum]

1936. KLMA_80362_GPI_G6_COPII_GPI_ERGLB_Sec13p_Sec31p_Sec16p_Sed4p_Sec5p_Sec17p COPII formation
   KLMA_80362_GPI_G6_GPI_G1_COP [endoplasmic reticulum] -> KLMA 80362 GPI G6 GPI G2 COP [cytoplasm]

1937. KLMA_80362_GPI_G6_COPII_GPI_ERGLB_Ypt1p_Uso1p_bug1p_Bet3p_Bet5p_Trs20p_Trs23p_Trs31p_Trs33p COPII fusion
   H2O [cytoplasm] + GTP [cytoplasm] + KLMA 80362 GPI G6 GPI G2 COP [cytoplasm] -> H+ [cytoplasm] + phosphate [cytoplasm] + GDP [cytoplasm] + KLMA 80362 GPI G6[Golgi] [Golgi]

1938. KLMA 40070 GPI G6 M9 cycle accumulation sec acc kar2p complex
   120 H2O[endoplasmic reticulum] + 120 ATP [endoplasmic reticulum] + KLMA_40070_GPI_G6_M9_misf2 [endoplasmic reticulum] -> 120 H+[endoplasmic reticulum] + 120 phosphate [endoplasmic reticulum] + 120 ADP [endoplasmic reticulum] + KLMA_40070_GPI_G6_M9_misfolding_acc [endoplasmic reticulum]

1939. KLMA_40084_ERNG_FLI_NG_Cwh41p_complex ER Glycan trimming I
   4 H2O[endoplasmic reticulum] + KLMA_40084_G3M9 [endoplasmic reticulum] -> 4 D-glucose[endoplasmic reticulum] + KLMA_40084_G2M9 [endoplasmic reticulum]

1940. KLMA_40084_ERNG_FLII_NG_Rot2p_complex ER Glycan trimming II
   4 H2O[endoplasmic reticulum] + KLMA_40084_G2M9 [endoplasmic reticulum] -> 4 D-glucose[endoplasmic reticulum] + KLMA_40084_G1M9 [endoplasmic reticulum]

1941. KLMA_40084_ERNG_FLIII_NG_Rot2p_complex ER Glycan trimming III
   4 H2O[endoplasmic reticulum] + KLMA_40084_G1M9 [endoplasmic reticulum] -> 4 D-glucose[endoplasmic reticulum] + KLMA_40084_M9 [endoplasmic reticulum]

1942. KLMA_40084_ERNG_FLIV_NG_Mns1p_complex ER demanosylation I
   4 H2O[endoplasmic reticulum] + KLMA_40084_M9 [endoplasmic reticulum] -> 4 D-mannose [endoplasmic reticulum] + KLMA_40084_M8 [endoplasmic reticulum]

1943. KLMA_40084_M8_COPII_TransM_ERGL1B_sec_Sec12p_Sar1p_Sec23p_Sec24p_Bet1p_Bos1p_complex Pre budding complex forming for soluble proteins
   H2O[endoplasmic reticulum] + GTP [endoplasmic reticulum] + KLMA_40084_M8 [endoplasmic reticulum] -> H+[endoplasmic reticulum] + GDP [endoplasmic reticulum] + phosphate [endoplasmic reticulum] + KLMA_40084_M8_COP_coated [endoplasmic reticulum]

1944. KLMA_40084_M8_COPII_common_ERGLA_Sec12p_Sar1p_Sec23p_Sec24p_Erv29p COPII formation
   KLMA_40084_M8_COP_coated [endoplasmic reticulum] -> KLMA 40084 M8 COP coated [cytoplasm]

1945. KLMA_40084_M8_COPII_common_ERGLA_Ypt1p_Uso1p_bug1p_Bet3p_Bet5p_Trs20p_Trs23p_Trs31p_Trs33p COPII fusion
   H2O [cytoplasm] + GTP [cytoplasm] + KLMA 40084 M8 COP coated [cytoplasm] -> H+ [cytoplasm] + phosphate [cytoplasm] + GDP [cytoplasm] + KLMA 40084 M8[Golgi] [Golgi]

1946. KLMA 40084 M9 ERAD misfold sec Kar2p complex
   14 H2O[endoplasmic reticulum] + 14 ATP [endoplasmic reticulum] + KLMA_40084_M9 [endoplasmic reticulum] -> 14 H+[endoplasmic reticulum] + 14 phosphate [endoplasmic reticulum] + 14 ADP [endoplasmic reticulum] + KLMA_40084_M9_misf [endoplasmic reticulum]

1947. KLMA_40084_M9_ER demanosylation_s_ERAD3A_sec_Mns1p_complex
   4 H2O[endoplasmic reticulum] + KLMA_40084_M9_misf_G1 [endoplasmic reticulum] -> 4 D-mannose [endoplasmic reticulum] + KLMA_40084_M9_misf_G2 [endoplasmic reticulum]

1948. KLMA_40084_M9_ERNG_FL_NG_Htm1p_Pdi1P complex ER demanosylation
   4 H2O[endoplasmic reticulum] + KLMA_40084_M9_misf_G2 [endoplasmic reticulum] -> 4 D-mannose [endoplasmic reticulum] + KLMA_40084_M9_misf_G3 [endoplasmic reticulum]

1949. KLMA 40084 M9 cycle accumulation sec acc kar2p complex
   140 H2O[endoplasmic reticulum] + 140 ATP [endoplasmic reticulum] + KLMA_40084_M9_misf2 [endoplasmic reticulum] -> 140 H+[endoplasmic reticulum] + 140 phosphate [endoplasmic reticulum] + 140 ADP [endoplasmic reticulum] + KLMA_40084_M9_misfolding_acc [endoplasmic reticulum]

1950. KLMA_40087_OG_M1_ERNG_FLI_NG_Cwh41p_complex ER Glycan trimming I
   H2O[endoplasmic reticulum] + KLMA_40087_OG_M1_G3M9 [endoplasmic reticulum] -> D-glucose[endoplasmic reticulum] + KLMA_40087_OG_M1_G2M9 [endoplasmic reticulum]

1951. KLMA_40087_OG_M1_ERNG_FLII_NG_Rot2p_complex ER Glycan trimming II
   H2O[endoplasmic reticulum] + KLMA_40087_OG_M1_G2M9 [endoplasmic reticulum] -> D-glucose[endoplasmic reticulum] + KLMA_40087_OG_M1_G1M9 [endoplasmic reticulum]

1952. KLMA_40087_OG_M1_ERNG_FLIII_NG_Rot2p_complex ER Glycan trimming III
   H2O[endoplasmic reticulum] + KLMA_40087_OG_M1_G1M9 [endoplasmic reticulum] -> D-glucose[endoplasmic reticulum] + KLMA_40087_OG_M1_M9 [endoplasmic reticulum]

1953. KLMA_40087_OG_M1_ERNG_FLIV_NG_Mns1p_complex ER demanosylation I
   H2O[endoplasmic reticulum] + KLMA_40087_OG_M1_M9 [endoplasmic reticulum] -> D-mannose [endoplasmic reticulum] + KLMA_40087_OG_M1_M8 [endoplasmic reticulum]

1954. KLMA_40087_OG_M1_M8_COPII_TransM_ERGL1B_sec_Sec12p_Sar1p_Sec23p_Sec24p_Bet1p_Bos1p_complex Pre budding complex forming for soluble proteins
   H2O[endoplasmic reticulum] + GTP [endoplasmic reticulum] + KLMA_40087_OG_M1_M8 [endoplasmic reticulum] -> H+[endoplasmic reticulum] + GDP [endoplasmic reticulum] + phosphate [endoplasmic reticulum] + KLMA_40087_OG_M1_M8_COP_coated [endoplasmic reticulum]

1955. KLMA_40087_OG_M1_M8_COPII_common_ERGLA_Sec12p_Sar1p_Sec23p_Sec24p_Erv29p COPII formation
   KLMA_40087_OG_M1_M8_COP_coated [endoplasmic reticulum] -> KLMA 40087 OG M1 M8 COP coated [cytoplasm]

1956. KLMA_40087_OG_M1_M8_COPII_common_ERGLA_Ypt1p_Uso1p_bug1p_Bet3p_Bet5p_Trs20p_Trs23p_Trs31p_Trs33p COPII fusion
   H2O [cytoplasm] + GTP [cytoplasm] + KLMA 40087 OG M1 M8 COP coated [cytoplasm] -> H+ [cytoplasm] + phosphate [cytoplasm] + GDP [cytoplasm] + KLMA 40087 OG M1 M8[Golgi] [Golgi]

1957. KLMA 40087 OG M1 M9 ERAD misfold sec Kar2p complex
   15 H2O[endoplasmic reticulum] + 15 ATP [endoplasmic reticulum] + KLMA_40087_OG_M1_M9 [endoplasmic reticulum] -> 15 H+[endoplasmic reticulum] + 15 phosphate [endoplasmic reticulum] + 15 ADP [endoplasmic reticulum] + KLMA_40087_OG_M1_M9_misf [endoplasmic reticulum]

1958. KLMA_40087_OG_M1_M9_ER demanosylation_s_ERAD3A_sec_Mns1p_complex
   H2O[endoplasmic reticulum] + KLMA_40087_OG_M1_M9_misf_G1 [endoplasmic reticulum] -> D-mannose [endoplasmic reticulum] + KLMA_40087_OG_M1_M9_misf_G2 [endoplasmic reticulum]

1959. KLMA_40087_OG_M1_M9_ERNG_FL_NG_Htm1p_Pdi1P complex ER demanosylation
   H2O[endoplasmic reticulum] + KLMA_40087_OG_M1_M9_misf_G2 [endoplasmic reticulum] -> D-mannose [endoplasmic reticulum] + KLMA_40087_OG_M1_M9_misf_G3 [endoplasmic reticulum]

1960. KLMA 40087 OG M1 M9 cycle accumulation sec acc kar2p complex
   150 H2O[endoplasmic reticulum] + 150 ATP [endoplasmic reticulum] + KLMA_40087_OG_M1_M9_misf2 [endoplasmic reticulum] -> 150 H+[endoplasmic reticulum] + 150 phosphate [endoplasmic reticulum] + 150 ADP [endoplasmic reticulum] + KLMA_40087_OG_M1_M9_misfolding_acc [endoplasmic reticulum]

1961. KLMA 40096 ERAD misfold sec Kar2p complex
   14 H2O[endoplasmic reticulum] + 14 ATP [endoplasmic reticulum] + KLMA_40096 [endoplasmic reticulum] -> 14 H+[endoplasmic reticulum] + 14 phosphate [endoplasmic reticulum] + 14 ADP [endoplasmic reticulum] + KLMA_40096_misf [endoplasmic reticulum]

1962. KLMA 40096 cycle accumulation sec acc kar2p complex
   140 H2O[endoplasmic reticulum] + 140 ATP [endoplasmic reticulum] + KLMA_40096_misf2 [endoplasmic reticulum] -> 140 H+[endoplasmic reticulum] + 140 phosphate [endoplasmic reticulum] + 140 ADP [endoplasmic reticulum] + KLMA_40096_misfolding_acc [endoplasmic reticulum]

1963. KLMA_40096_COPII_TransM_ERGL1B_sec_Sec12p_Sar1p_Sec23p_Sec24p_Bet1p_Bos1p_complex Pre budding complex forming for soluble proteins
   H2O[endoplasmic reticulum] + GTP [endoplasmic reticulum] + KLMA_40096 [endoplasmic reticulum] -> H+[endoplasmic reticulum] + GDP [endoplasmic reticulum] + phosphate [endoplasmic reticulum] + KLMA_40096_COP_coated [endoplasmic reticulum]

1964. KLMA_40096_COPII_common_ERGLA_Sec12p_Sar1p_Sec23p_Sec24p_Erv29p COPII formation
   KLMA_40096_COP_coated [endoplasmic reticulum] -> KLMA 40096 COP coated [cytoplasm]

1965. KLMA_40096_COPII_common_ERGLA_Ypt1p_Uso1p_bug1p_Bet3p_Bet5p_Trs20p_Trs23p_Trs31p_Trs33p COPII fusion
   H2O [cytoplasm] + GTP [cytoplasm] + KLMA 40096 COP coated [cytoplasm] -> H+ [cytoplasm] + phosphate [cytoplasm] + GDP [cytoplasm] + KLMA_40096[Golgi] [Golgi]

1966. KLMA 40103 ERAD misfold sec Kar2p complex
   22 H2O[endoplasmic reticulum] + 22 ATP [endoplasmic reticulum] + KLMA_40103 [endoplasmic reticulum] -> 22 H+[endoplasmic reticulum] + 22 phosphate [endoplasmic reticulum] + 22 ADP [endoplasmic reticulum] + KLMA_40103_misf [endoplasmic reticulum]

1967. KLMA 40103 cycle accumulation sec acc kar2p complex
   220 H2O[endoplasmic reticulum] + 220 ATP [endoplasmic reticulum] + KLMA_40103_misf2 [endoplasmic reticulum] -> 220 H+[endoplasmic reticulum] + 220 phosphate [endoplasmic reticulum] + 220 ADP [endoplasmic reticulum] + KLMA_40103_misfolding_acc [endoplasmic reticulum]

1968. KLMA_40103_COPII_TransM_ERGL1B_sec_Sec12p_Sar1p_Sec23p_Sec24p_Bet1p_Bos1p_complex Pre budding complex forming for soluble proteins
   H2O[endoplasmic reticulum] + GTP [endoplasmic reticulum] + KLMA_40103 [endoplasmic reticulum] -> H+[endoplasmic reticulum] + GDP [endoplasmic reticulum] + phosphate [endoplasmic reticulum] + KLMA_40103_COP_coated [endoplasmic reticulum]

1969. KLMA_40103_COPII_common_ERGLA_Sec12p_Sar1p_Sec23p_Sec24p_Erv29p COPII formation
   KLMA_40103_COP_coated [endoplasmic reticulum] -> KLMA 40103 COP coated [cytoplasm]

1970. KLMA_40103_COPII_common_ERGLA_Ypt1p_Uso1p_bug1p_Bet3p_Bet5p_Trs20p_Trs23p_Trs31p_Trs33p COPII fusion
   H2O [cytoplasm] + GTP [cytoplasm] + KLMA 40103 COP coated [cytoplasm] -> H+ [cytoplasm] + phosphate [cytoplasm] + GDP [cytoplasm] + KLMA_40103[Golgi] [Golgi]

1971. KLMA 40111 ERAD misfold sec Kar2p complex
   10 H2O[endoplasmic reticulum] + 10 ATP [endoplasmic reticulum] + KLMA_40111 [endoplasmic reticulum] -> 10 H+[endoplasmic reticulum] + 10 phosphate [endoplasmic reticulum] + 10 ADP [endoplasmic reticulum] + KLMA_40111_misf [endoplasmic reticulum]

1972. KLMA 40111 cycle accumulation sec acc kar2p complex
   100 H2O[endoplasmic reticulum] + 100 ATP [endoplasmic reticulum] + KLMA_40111_misf2 [endoplasmic reticulum] -> 100 H+[endoplasmic reticulum] + 100 phosphate [endoplasmic reticulum] + 100 ADP [endoplasmic reticulum] + KLMA_40111_misfolding_acc [endoplasmic reticulum]

1973. KLMA_40111_COPII_TransM_ERGL1B_sec_Sec12p_Sar1p_Sec23p_Sec24p_Bet1p_Bos1p_complex Pre budding complex forming for soluble proteins
   H2O[endoplasmic reticulum] + GTP [endoplasmic reticulum] + KLMA_40111 [endoplasmic reticulum] -> H+[endoplasmic reticulum] + GDP [endoplasmic reticulum] + phosphate [endoplasmic reticulum] + KLMA_40111_COP_coated [endoplasmic reticulum]

1974. KLMA_40111_COPII_common_ERGLA_Sec12p_Sar1p_Sec23p_Sec24p_Erv29p COPII formation
   KLMA_40111_COP_coated [endoplasmic reticulum] -> KLMA 40111 COP coated [cytoplasm]

1975. KLMA_40111_COPII_common_ERGLA_Ypt1p_Uso1p_bug1p_Bet3p_Bet5p_Trs20p_Trs23p_Trs31p_Trs33p COPII fusion
   H2O [cytoplasm] + GTP [cytoplasm] + KLMA 40111 COP coated [cytoplasm] -> H+ [cytoplasm] + phosphate [cytoplasm] + GDP [cytoplasm] + KLMA_40111[Golgi] [Golgi]

1976. KLMA 40123 ERAD misfold sec Kar2p complex
   16 H2O[endoplasmic reticulum] + 16 ATP [endoplasmic reticulum] + KLMA_40123 [endoplasmic reticulum] -> 16 H+[endoplasmic reticulum] + 16 phosphate [endoplasmic reticulum] + 16 ADP [endoplasmic reticulum] + KLMA_40123_misf [endoplasmic reticulum]

1977. KLMA 40123 cycle accumulation sec acc kar2p complex
   160 H2O[endoplasmic reticulum] + 160 ATP [endoplasmic reticulum] + KLMA_40123_misf2 [endoplasmic reticulum] -> 160 H+[endoplasmic reticulum] + 160 phosphate [endoplasmic reticulum] + 160 ADP [endoplasmic reticulum] + KLMA_40123_misfolding_acc [endoplasmic reticulum]

1978. KLMA_40123_COPII_TransM_ERGL1B_sec_Sec12p_Sar1p_Sec23p_Sec24p_Bet1p_Bos1p_complex Pre budding complex forming for soluble proteins
   H2O[endoplasmic reticulum] + GTP [endoplasmic reticulum] + KLMA_40123 [endoplasmic reticulum] -> H+[endoplasmic reticulum] + GDP [endoplasmic reticulum] + phosphate [endoplasmic reticulum] + KLMA_40123_COP_coated [endoplasmic reticulum]

1979. KLMA_40123_COPII_common_ERGLA_Sec12p_Sar1p_Sec23p_Sec24p_Erv29p COPII formation
   KLMA_40123_COP_coated [endoplasmic reticulum] -> KLMA 40123 COP coated [cytoplasm]

1980. KLMA_40123_COPII_common_ERGLA_Ypt1p_Uso1p_bug1p_Bet3p_Bet5p_Trs20p_Trs23p_Trs31p_Trs33p COPII fusion
   H2O [cytoplasm] + GTP [cytoplasm] + KLMA 40123 COP coated [cytoplasm] -> H+ [cytoplasm] + phosphate [cytoplasm] + GDP [cytoplasm] + KLMA_40123[Golgi] [Golgi]

1981. KLMA_40126_ERNG_FLI_NG_Cwh41p_complex ER Glycan trimming I
   H2O[endoplasmic reticulum] + KLMA_40126_G3M9 [endoplasmic reticulum] -> D-glucose[endoplasmic reticulum] + KLMA_40126_G2M9 [endoplasmic reticulum]

1982. KLMA_40126_ERNG_FLII_NG_Rot2p_complex ER Glycan trimming II
   H2O[endoplasmic reticulum] + KLMA_40126_G2M9 [endoplasmic reticulum] -> D-glucose[endoplasmic reticulum] + KLMA_40126_G1M9 [endoplasmic reticulum]

1983. KLMA_40126_ERNG_FLIII_NG_Rot2p_complex ER Glycan trimming III
   H2O[endoplasmic reticulum] + KLMA_40126_G1M9 [endoplasmic reticulum] -> D-glucose[endoplasmic reticulum] + KLMA_40126_M9 [endoplasmic reticulum]

1984. KLMA_40126_ERNG_FLIV_NG_Mns1p_complex ER demanosylation I
   H2O[endoplasmic reticulum] + KLMA_40126_M9 [endoplasmic reticulum] -> D-mannose [endoplasmic reticulum] + KLMA_40126_M8 [endoplasmic reticulum]

1985. KLMA_40126_M8_COPII_TransM_ERGL1B_sec_Sec12p_Sar1p_Sec23p_Sec24p_Bet1p_Bos1p_complex Pre budding complex forming for soluble proteins
   H2O[endoplasmic reticulum] + GTP [endoplasmic reticulum] + KLMA_40126_M8 [endoplasmic reticulum] -> H+[endoplasmic reticulum] + GDP [endoplasmic reticulum] + phosphate [endoplasmic reticulum] + KLMA_40126_M8_COP_coated [endoplasmic reticulum]

1986. KLMA_40126_M8_COPII_common_ERGLA_Sec12p_Sar1p_Sec23p_Sec24p_Erv29p COPII formation
   KLMA_40126_M8_COP_coated [endoplasmic reticulum] -> KLMA 40126 M8 COP coated [cytoplasm]

1987. KLMA_40126_M8_COPII_common_ERGLA_Ypt1p_Uso1p_bug1p_Bet3p_Bet5p_Trs20p_Trs23p_Trs31p_Trs33p COPII fusion
   H2O [cytoplasm] + GTP [cytoplasm] + KLMA 40126 M8 COP coated [cytoplasm] -> H+ [cytoplasm] + phosphate [cytoplasm] + GDP [cytoplasm] + KLMA 40126 M8[Golgi] [Golgi]

1988. KLMA 40126 M9 ERAD misfold sec Kar2p complex
   6 H2O[endoplasmic reticulum] + 6 ATP [endoplasmic reticulum] + KLMA_40126_M9 [endoplasmic reticulum] -> 6 H+[endoplasmic reticulum] + 6 phosphate [endoplasmic reticulum] + 6 ADP [endoplasmic reticulum] + KLMA_40126_M9_misf [endoplasmic reticulum]

1989. KLMA_40126_M9_ER demanosylation_s_ERAD3A_sec_Mns1p_complex
   H2O[endoplasmic reticulum] + KLMA_40126_M9_misf_G1 [endoplasmic reticulum] -> D-mannose [endoplasmic reticulum] + KLMA_40126_M9_misf_G2 [endoplasmic reticulum]

1990. KLMA_40126_M9_ERNG_FL_NG_Htm1p_Pdi1P complex ER demanosylation
   H2O[endoplasmic reticulum] + KLMA_40126_M9_misf_G2 [endoplasmic reticulum] -> D-mannose [endoplasmic reticulum] + KLMA_40126_M9_misf_G3 [endoplasmic reticulum]

1991. KLMA 40126 M9 cycle accumulation sec acc kar2p complex
   60 H2O[endoplasmic reticulum] + 60 ATP [endoplasmic reticulum] + KLMA_40126_M9_misf2 [endoplasmic reticulum] -> 60 H+[endoplasmic reticulum] + 60 phosphate [endoplasmic reticulum] + 60 ADP [endoplasmic reticulum] + KLMA_40126_M9_misfolding_acc [endoplasmic reticulum]

1992. KLMA 40147 ERAD misfold sec Kar2p complex
   23 H2O[endoplasmic reticulum] + 23 ATP [endoplasmic reticulum] + KLMA_40147 [endoplasmic reticulum] -> 23 H+[endoplasmic reticulum] + 23 phosphate [endoplasmic reticulum] + 23 ADP [endoplasmic reticulum] + KLMA_40147_misf [endoplasmic reticulum]

1993. KLMA 40147 cycle accumulation sec acc kar2p complex
   230 H2O[endoplasmic reticulum] + 230 ATP [endoplasmic reticulum] + KLMA_40147_misf2 [endoplasmic reticulum] -> 230 H+[endoplasmic reticulum] + 230 phosphate [endoplasmic reticulum] + 230 ADP [endoplasmic reticulum] + KLMA_40147_misfolding_acc [endoplasmic reticulum]

1994. KLMA_40147_COPII_TransM_ERGL1B_sec_Sec12p_Sar1p_Sec23p_Sec24p_Bet1p_Bos1p_complex Pre budding complex forming for soluble proteins
   H2O[endoplasmic reticulum] + GTP [endoplasmic reticulum] + KLMA_40147 [endoplasmic reticulum] -> H+[endoplasmic reticulum] + GDP [endoplasmic reticulum] + phosphate [endoplasmic reticulum] + KLMA_40147_COP_coated [endoplasmic reticulum]

1995. KLMA_40147_COPII_common_ERGLA_Sec12p_Sar1p_Sec23p_Sec24p_Erv29p COPII formation
   KLMA_40147_COP_coated [endoplasmic reticulum] -> KLMA 40147 COP coated [cytoplasm]

1996. KLMA_40147_COPII_common_ERGLA_Ypt1p_Uso1p_bug1p_Bet3p_Bet5p_Trs20p_Trs23p_Trs31p_Trs33p COPII fusion
   H2O [cytoplasm] + GTP [cytoplasm] + KLMA 40147 COP coated [cytoplasm] -> H+ [cytoplasm] + phosphate [cytoplasm] + GDP [cytoplasm] + KLMA_40147[Golgi] [Golgi]

1997. KLMA_40152_GPI_removal of the unsaturated acyl chain at the sn-2 position of diacylglycerol to form lyso-GPI_Per1p
   H2O[endoplasmic reticulum] + KLMA_40152_GPI_G2 [endoplasmic reticulum] -> oleate [endoplasmic reticulum] + KLMA_40152_GPI_G3 [endoplasmic reticulum]

1998. KLMA_40152_GPI_C26 saturated acyl chain is transferred to the sn-2 position_Gup1p
   hexacosanoyl-CoA [endoplasmic reticulum] + KLMA_40152_GPI_G3 [endoplasmic reticulum] -> H+[endoplasmic reticulum] + coenzyme A[endoplasmic reticulum] + KLMA_40152_GPI_G4 [endoplasmic reticulum]

1999. KLMA_40152_GPI_the lipid moiety is further changed to ceramide consisting of PHS with a hydroxy-C26 fatty acid_Cwh43p_Gpi7p_Mcd4p_complex
   ceramide-3(C26) [endoplasmic reticulum] + KLMA_40152_GPI_G4 [endoplasmic reticulum] -> 1,2-diacyl-sn-glycerol[endoplasmic reticulum] + KLMA_40152_GPI_G5 [endoplasmic reticulum]

2000. KLMA_40152_GPI_removes a PEtN on the second mannose_Ted1p
   H2O[endoplasmic reticulum] + KLMA_40152_GPI_G5 [endoplasmic reticulum] -> O-phosphoethanolamine [endoplasmic reticulum] + KLMA_40152_GPI_G6 [endoplasmic reticulum]

2001. KLMA_40152_GPI_G6_M9_ER demanosylation_s_ERAD3A_sec_Mns1p_complex
   2 H2O[endoplasmic reticulum] + KLMA_40152_GPI_G6_M9_misf_G1 [endoplasmic reticulum] -> 2 D-mannose [endoplasmic reticulum] + KLMA_40152_GPI_G6_M9_misf_G2 [endoplasmic reticulum]

2002. KLMA_40152_GPI_G6_M9_ERNG_FL_NG_Htm1p_Pdi1P complex ER demanosylation
   2 H2O[endoplasmic reticulum] + KLMA_40152_GPI_G6_M9_misf_G2 [endoplasmic reticulum] -> 2 D-mannose [endoplasmic reticulum] + KLMA_40152_GPI_G6_M9_misf_G3 [endoplasmic reticulum]

2003. KLMA 40152 GPI G6 M9 GPImisfoldII
   H2O[endoplasmic reticulum] + KLMA_40152_GPI_G6_M9_misf_G3 [endoplasmic reticulum] -> 6-O-2-O-alpha-D-mannosyl-(1-2)-{alpha-D-mannosyl-2-O-((2-aminoethyl)phosphoryl)-(1-2)-alpha-D-mannosyl-(1-6)-2-O-((2-aminoethyl)phosphoryl)-alpha-D-mannosyl-(1-4)-alpha-D-glucosaminyl}-O-inositol-P-ceramide C (C26) [endoplasmic reticulum] + KLMA_40152_GPI_G6_M9_misf_G4 [endoplasmic reticulum]

2004. KLMA_30116_GPI_GPI transfer using sugar and lipid dispatched from misfolded GPI protein_GPIR_complex
   6-O-2-O-alpha-D-mannosyl-(1-2)-{alpha-D-mannosyl-2-O-((2-aminoethyl)phosphoryl)-(1-2)-alpha-D-mannosyl-(1-6)-2-O-((2-aminoethyl)phosphoryl)-alpha-D-mannosyl-(1-4)-alpha-D-glucosaminyl}-O-inositol-P-ceramide C (C26) [endoplasmic reticulum] + KLMA_30116 [endoplasmic reticulum] -> H2O[endoplasmic reticulum] + KLMA_30116_GPI_G6 [endoplasmic reticulum]

2005. KLMA_30116_GPI_G6_ERNG_NG_OSTC_complex ER N-glycosylation
   Glucose(3)Mannose(9)GlucoseNAc(2)-PP-dolichol [endoplasmic reticulum] + KLMA_30116_GPI_G6 [endoplasmic reticulum] -> dolichyl phosphate[endoplasmic reticulum] + KLMA_30116_GPI_G6_G3M9 [endoplasmic reticulum]

2006. KLMA_30116_GPI_G6_ERNG_FLI_NG_Cwh41p_complex ER Glycan trimming I
   H2O[endoplasmic reticulum] + KLMA_30116_GPI_G6_G3M9 [endoplasmic reticulum] -> D-glucose[endoplasmic reticulum] + KLMA_30116_GPI_G6_G2M9 [endoplasmic reticulum]

2007. KLMA_30116_GPI_G6_ERNG_FLII_NG_Rot2p_complex ER Glycan trimming II
   H2O[endoplasmic reticulum] + KLMA_30116_GPI_G6_G2M9 [endoplasmic reticulum] -> D-glucose[endoplasmic reticulum] + KLMA_30116_GPI_G6_G1M9 [endoplasmic reticulum]

2008. KLMA_30116_GPI_G6_ERNG_FLIII_NG_Rot2p_complex ER Glycan trimming III
   H2O[endoplasmic reticulum] + KLMA_30116_GPI_G6_G1M9 [endoplasmic reticulum] -> D-glucose[endoplasmic reticulum] + KLMA_30116_GPI_G6_M9 [endoplasmic reticulum]

2009. KLMA_30116_GPI_G6_ERNG_FLIV_NG_Mns1p_complex ER demanosylation I
   H2O[endoplasmic reticulum] + KLMA_30116_GPI_G6_M9 [endoplasmic reticulum] -> D-mannose [endoplasmic reticulum] + KLMA_30116_GPI_G6_M8 [endoplasmic reticulum]

2010. KLMA_30116_GPI_G6_M8_COPII_GPI_ERGL1C_sec_Sec12p_Sar1p_Sec23p_Sec24p_Emp24p_Erp1p_Erp2p_Erv25p_Bos1p_Bet1p_complex Pre budding complex forming for GPI-anchored proteins
   H2O[endoplasmic reticulum] + GTP [endoplasmic reticulum] + KLMA_30116_GPI_G6_M8 [endoplasmic reticulum] -> H+[endoplasmic reticulum] + GDP [endoplasmic reticulum] + phosphate [endoplasmic reticulum] + KLMA_30116_GPI_G6_M8_GPI_G1_COP [endoplasmic reticulum]

2011. KLMA_30116_GPI_G6_M8_COPII_GPI_ERGLB_Sec13p_Sec31p_Sec16p_Sed4p_Sec5p_Sec17p COPII formation
   KLMA_30116_GPI_G6_M8_GPI_G1_COP [endoplasmic reticulum] -> KLMA 30116 GPI G6 M8 GPI G2 COP [cytoplasm]

2012. KLMA_30116_GPI_G6_M8_COPII_GPI_ERGLB_Ypt1p_Uso1p_bug1p_Bet3p_Bet5p_Trs20p_Trs23p_Trs31p_Trs33p COPII fusion
   H2O [cytoplasm] + GTP [cytoplasm] + KLMA 30116 GPI G6 M8 GPI G2 COP [cytoplasm] -> H+ [cytoplasm] + phosphate [cytoplasm] + GDP [cytoplasm] + KLMA 30116 GPI G6 M8[Golgi] [Golgi]

2013. KLMA 30116 GPI G6 M9 ERAD misfold sec Kar2p complex
   5 H2O[endoplasmic reticulum] + 5 ATP [endoplasmic reticulum] + KLMA_30116_GPI_G6_M9 [endoplasmic reticulum] -> 5 H+[endoplasmic reticulum] + 5 phosphate [endoplasmic reticulum] + 5 ADP [endoplasmic reticulum] + KLMA_30116_GPI_G6_M9_misf [endoplasmic reticulum]

2014. KLMA 40152 GPI G6 M9 cycle accumulation sec acc kar2p complex
   60 H2O[endoplasmic reticulum] + 60 ATP [endoplasmic reticulum] + KLMA_40152_GPI_G6_M9_misf2 [endoplasmic reticulum] -> 60 H+[endoplasmic reticulum] + 60 phosphate [endoplasmic reticulum] + 60 ADP [endoplasmic reticulum] + KLMA_40152_GPI_G6_M9_misfolding_acc [endoplasmic reticulum]

2015. KLMA_40176_OG_M1_ERNG_FLI_NG_Cwh41p_complex ER Glycan trimming I
   11 H2O[endoplasmic reticulum] + KLMA_40176_OG_M1_G3M9 [endoplasmic reticulum] -> 11 D-glucose[endoplasmic reticulum] + KLMA_40176_OG_M1_G2M9 [endoplasmic reticulum]

2016. KLMA_40176_OG_M1_ERNG_FLII_NG_Rot2p_complex ER Glycan trimming II
   11 H2O[endoplasmic reticulum] + KLMA_40176_OG_M1_G2M9 [endoplasmic reticulum] -> 11 D-glucose[endoplasmic reticulum] + KLMA_40176_OG_M1_G1M9 [endoplasmic reticulum]

2017. KLMA_40176_OG_M1_ERNG_FLIII_NG_Rot2p_complex ER Glycan trimming III
   11 H2O[endoplasmic reticulum] + KLMA_40176_OG_M1_G1M9 [endoplasmic reticulum] -> 11 D-glucose[endoplasmic reticulum] + KLMA_40176_OG_M1_M9 [endoplasmic reticulum]

2018. KLMA_40176_OG_M1_ERNG_FLIV_NG_Mns1p_complex ER demanosylation I
   11 H2O[endoplasmic reticulum] + KLMA_40176_OG_M1_M9 [endoplasmic reticulum] -> 11 D-mannose [endoplasmic reticulum] + KLMA_40176_OG_M1_M8 [endoplasmic reticulum]

2019. KLMA_40176_OG_M1_M8_COPII_TransM_ERGL1B_sec_Sec12p_Sar1p_Sec23p_Sec24p_Bet1p_Bos1p_complex Pre budding complex forming for soluble proteins
   H2O[endoplasmic reticulum] + GTP [endoplasmic reticulum] + KLMA_40176_OG_M1_M8 [endoplasmic reticulum] -> H+[endoplasmic reticulum] + GDP [endoplasmic reticulum] + phosphate [endoplasmic reticulum] + KLMA_40176_OG_M1_M8_COP_coated [endoplasmic reticulum]

2020. KLMA_40176_OG_M1_M8_COPII_common_ERGLA_Sec12p_Sar1p_Sec23p_Sec24p_Erv29p COPII formation
   KLMA_40176_OG_M1_M8_COP_coated [endoplasmic reticulum] -> KLMA 40176 OG M1 M8 COP coated [cytoplasm]

2021. KLMA_40176_OG_M1_M8_COPII_common_ERGLA_Ypt1p_Uso1p_bug1p_Bet3p_Bet5p_Trs20p_Trs23p_Trs31p_Trs33p COPII fusion
   H2O [cytoplasm] + GTP [cytoplasm] + KLMA 40176 OG M1 M8 COP coated [cytoplasm] -> H+ [cytoplasm] + phosphate [cytoplasm] + GDP [cytoplasm] + KLMA 40176 OG M1 M8[Golgi] [Golgi]

2022. KLMA 40176 OG M1 M9 ERAD misfold sec Kar2p complex
   38 H2O[endoplasmic reticulum] + 38 ATP [endoplasmic reticulum] + KLMA_40176_OG_M1_M9 [endoplasmic reticulum] -> 38 H+[endoplasmic reticulum] + 38 phosphate [endoplasmic reticulum] + 38 ADP [endoplasmic reticulum] + KLMA_40176_OG_M1_M9_misf [endoplasmic reticulum]

2023. KLMA_40176_OG_M1_M9_ER demanosylation_s_ERAD3A_sec_Mns1p_complex
   11 H2O[endoplasmic reticulum] + KLMA_40176_OG_M1_M9_misf_G1 [endoplasmic reticulum] -> 11 D-mannose [endoplasmic reticulum] + KLMA_40176_OG_M1_M9_misf_G2 [endoplasmic reticulum]

2024. KLMA_40176_OG_M1_M9_ERNG_FL_NG_Htm1p_Pdi1P complex ER demanosylation
   11 H2O[endoplasmic reticulum] + KLMA_40176_OG_M1_M9_misf_G2 [endoplasmic reticulum] -> 11 D-mannose [endoplasmic reticulum] + KLMA_40176_OG_M1_M9_misf_G3 [endoplasmic reticulum]

2025. KLMA 40176 OG M1 M9 cycle accumulation sec acc kar2p complex
   380 H2O[endoplasmic reticulum] + 380 ATP [endoplasmic reticulum] + KLMA_40176_OG_M1_M9_misf2 [endoplasmic reticulum] -> 380 H+[endoplasmic reticulum] + 380 phosphate [endoplasmic reticulum] + 380 ADP [endoplasmic reticulum] + KLMA_40176_OG_M1_M9_misfolding_acc [endoplasmic reticulum]

2026. KLMA 40179 OG M1 ERAD misfold sec Kar2p complex
   15 H2O[endoplasmic reticulum] + 15 ATP [endoplasmic reticulum] + KLMA_40179_OG_M1 [endoplasmic reticulum] -> 15 H+[endoplasmic reticulum] + 15 phosphate [endoplasmic reticulum] + 15 ADP [endoplasmic reticulum] + KLMA_40179_OG_M1_misf [endoplasmic reticulum]

2027. KLMA 40179 OG M1 cycle accumulation sec acc kar2p complex
   150 H2O[endoplasmic reticulum] + 150 ATP [endoplasmic reticulum] + KLMA_40179_OG_M1_misf2 [endoplasmic reticulum] -> 150 H+[endoplasmic reticulum] + 150 phosphate [endoplasmic reticulum] + 150 ADP [endoplasmic reticulum] + KLMA_40179_OG_M1_misfolding_acc [endoplasmic reticulum]

2028. KLMA_40179_OG_M1_COPII_TransM_ERGL1B_sec_Sec12p_Sar1p_Sec23p_Sec24p_Bet1p_Bos1p_complex Pre budding complex forming for soluble proteins
   H2O[endoplasmic reticulum] + GTP [endoplasmic reticulum] + KLMA_40179_OG_M1 [endoplasmic reticulum] -> H+[endoplasmic reticulum] + GDP [endoplasmic reticulum] + phosphate [endoplasmic reticulum] + KLMA_40179_OG_M1_COP_coated [endoplasmic reticulum]

2029. KLMA_40179_OG_M1_COPII_common_ERGLA_Sec12p_Sar1p_Sec23p_Sec24p_Erv29p COPII formation
   KLMA_40179_OG_M1_COP_coated [endoplasmic reticulum] -> KLMA 40179 OG M1 COP coated [cytoplasm]

2030. KLMA_40179_OG_M1_COPII_common_ERGLA_Ypt1p_Uso1p_bug1p_Bet3p_Bet5p_Trs20p_Trs23p_Trs31p_Trs33p COPII fusion
   H2O [cytoplasm] + GTP [cytoplasm] + KLMA 40179 OG M1 COP coated [cytoplasm] -> H+ [cytoplasm] + phosphate [cytoplasm] + GDP [cytoplasm] + KLMA 40179 OG M1[Golgi] [Golgi]

2031. KLMA_40217_OG_M1_ERNG_FLI_NG_Cwh41p_complex ER Glycan trimming I
   5 H2O[endoplasmic reticulum] + KLMA_40217_OG_M1_G3M9 [endoplasmic reticulum] -> 5 D-glucose[endoplasmic reticulum] + KLMA_40217_OG_M1_G2M9 [endoplasmic reticulum]

2032. KLMA_40217_OG_M1_ERNG_FLII_NG_Rot2p_complex ER Glycan trimming II
   5 H2O[endoplasmic reticulum] + KLMA_40217_OG_M1_G2M9 [endoplasmic reticulum] -> 5 D-glucose[endoplasmic reticulum] + KLMA_40217_OG_M1_G1M9 [endoplasmic reticulum]

2033. KLMA_40217_OG_M1_ERNG_FLIII_NG_Rot2p_complex ER Glycan trimming III
   5 H2O[endoplasmic reticulum] + KLMA_40217_OG_M1_G1M9 [endoplasmic reticulum] -> 5 D-glucose[endoplasmic reticulum] + KLMA_40217_OG_M1_M9 [endoplasmic reticulum]

2034. KLMA_40217_OG_M1_ERNG_FLIV_NG_Mns1p_complex ER demanosylation I
   5 H2O[endoplasmic reticulum] + KLMA_40217_OG_M1_M9 [endoplasmic reticulum] -> 5 D-mannose [endoplasmic reticulum] + KLMA_40217_OG_M1_M8 [endoplasmic reticulum]

2035. KLMA_40217_OG_M1_M8_COPII_TransM_ERGL1B_sec_Sec12p_Sar1p_Sec23p_Sec24p_Bet1p_Bos1p_complex Pre budding complex forming for soluble proteins
   H2O[endoplasmic reticulum] + GTP [endoplasmic reticulum] + KLMA_40217_OG_M1_M8 [endoplasmic reticulum] -> H+[endoplasmic reticulum] + GDP [endoplasmic reticulum] + phosphate [endoplasmic reticulum] + KLMA_40217_OG_M1_M8_COP_coated [endoplasmic reticulum]

2036. KLMA_40217_OG_M1_M8_COPII_common_ERGLA_Sec12p_Sar1p_Sec23p_Sec24p_Erv29p COPII formation
   KLMA_40217_OG_M1_M8_COP_coated [endoplasmic reticulum] -> KLMA 40217 OG M1 M8 COP coated [cytoplasm]

2037. KLMA_40217_OG_M1_M8_COPII_common_ERGLA_Ypt1p_Uso1p_bug1p_Bet3p_Bet5p_Trs20p_Trs23p_Trs31p_Trs33p COPII fusion
   H2O [cytoplasm] + GTP [cytoplasm] + KLMA 40217 OG M1 M8 COP coated [cytoplasm] -> H+ [cytoplasm] + phosphate [cytoplasm] + GDP [cytoplasm] + KLMA 40217 OG M1 M8[Golgi] [Golgi]

2038. KLMA 40217 OG M1 M9 ERAD misfold sec Kar2p complex
   25 H2O[endoplasmic reticulum] + 25 ATP [endoplasmic reticulum] + KLMA_40217_OG_M1_M9 [endoplasmic reticulum] -> 25 H+[endoplasmic reticulum] + 25 phosphate [endoplasmic reticulum] + 25 ADP [endoplasmic reticulum] + KLMA_40217_OG_M1_M9_misf [endoplasmic reticulum]

2039. KLMA_40217_OG_M1_M9_ER demanosylation_s_ERAD3A_sec_Mns1p_complex
   5 H2O[endoplasmic reticulum] + KLMA_40217_OG_M1_M9_misf_G1 [endoplasmic reticulum] -> 5 D-mannose [endoplasmic reticulum] + KLMA_40217_OG_M1_M9_misf_G2 [endoplasmic reticulum]

2040. KLMA_40217_OG_M1_M9_ERNG_FL_NG_Htm1p_Pdi1P complex ER demanosylation
   5 H2O[endoplasmic reticulum] + KLMA_40217_OG_M1_M9_misf_G2 [endoplasmic reticulum] -> 5 D-mannose [endoplasmic reticulum] + KLMA_40217_OG_M1_M9_misf_G3 [endoplasmic reticulum]

2041. KLMA 40217 OG M1 M9 cycle accumulation sec acc kar2p complex
   250 H2O[endoplasmic reticulum] + 250 ATP [endoplasmic reticulum] + KLMA_40217_OG_M1_M9_misf2 [endoplasmic reticulum] -> 250 H+[endoplasmic reticulum] + 250 phosphate [endoplasmic reticulum] + 250 ADP [endoplasmic reticulum] + KLMA_40217_OG_M1_M9_misfolding_acc [endoplasmic reticulum]

2042. KLMA 40244 ERAD misfold sec Kar2p complex
   37 H2O[endoplasmic reticulum] + 37 ATP [endoplasmic reticulum] + KLMA_40244 [endoplasmic reticulum] -> 37 H+[endoplasmic reticulum] + 37 phosphate [endoplasmic reticulum] + 37 ADP [endoplasmic reticulum] + KLMA_40244_misf [endoplasmic reticulum]

2043. KLMA 40244 cycle accumulation sec acc kar2p complex
   370 H2O[endoplasmic reticulum] + 370 ATP [endoplasmic reticulum] + KLMA_40244_misf2 [endoplasmic reticulum] -> 370 H+[endoplasmic reticulum] + 370 phosphate [endoplasmic reticulum] + 370 ADP [endoplasmic reticulum] + KLMA_40244_misfolding_acc [endoplasmic reticulum]

2044. KLMA_40244_COPII_TransM_ERGL1B_sec_Sec12p_Sar1p_Sec23p_Sec24p_Bet1p_Bos1p_complex Pre budding complex forming for soluble proteins
   H2O[endoplasmic reticulum] + GTP [endoplasmic reticulum] + KLMA_40244 [endoplasmic reticulum] -> H+[endoplasmic reticulum] + GDP [endoplasmic reticulum] + phosphate [endoplasmic reticulum] + KLMA_40244_COP_coated [endoplasmic reticulum]

2045. KLMA_40244_COPII_common_ERGLA_Sec12p_Sar1p_Sec23p_Sec24p_Erv29p COPII formation
   KLMA_40244_COP_coated [endoplasmic reticulum] -> KLMA 40244 COP coated [cytoplasm]

2046. KLMA_40244_COPII_common_ERGLA_Ypt1p_Uso1p_bug1p_Bet3p_Bet5p_Trs20p_Trs23p_Trs31p_Trs33p COPII fusion
   H2O [cytoplasm] + GTP [cytoplasm] + KLMA 40244 COP coated [cytoplasm] -> H+ [cytoplasm] + phosphate [cytoplasm] + GDP [cytoplasm] + KLMA_40244[Golgi] [Golgi]

2047. KLMA 40245 ERAD misfold sec Kar2p complex
   38 H2O[endoplasmic reticulum] + 38 ATP [endoplasmic reticulum] + KLMA_40245 [endoplasmic reticulum] -> 38 H+[endoplasmic reticulum] + 38 phosphate [endoplasmic reticulum] + 38 ADP [endoplasmic reticulum] + KLMA_40245_misf [endoplasmic reticulum]

2048. KLMA 40245 cycle accumulation sec acc kar2p complex
   380 H2O[endoplasmic reticulum] + 380 ATP [endoplasmic reticulum] + KLMA_40245_misf2 [endoplasmic reticulum] -> 380 H+[endoplasmic reticulum] + 380 phosphate [endoplasmic reticulum] + 380 ADP [endoplasmic reticulum] + KLMA_40245_misfolding_acc [endoplasmic reticulum]

2049. KLMA_40245_COPII_TransM_ERGL1B_sec_Sec12p_Sar1p_Sec23p_Sec24p_Bet1p_Bos1p_complex Pre budding complex forming for soluble proteins
   H2O[endoplasmic reticulum] + GTP [endoplasmic reticulum] + KLMA_40245 [endoplasmic reticulum] -> H+[endoplasmic reticulum] + GDP [endoplasmic reticulum] + phosphate [endoplasmic reticulum] + KLMA_40245_COP_coated [endoplasmic reticulum]

2050. KLMA_40245_COPII_common_ERGLA_Sec12p_Sar1p_Sec23p_Sec24p_Erv29p COPII formation
   KLMA_40245_COP_coated [endoplasmic reticulum] -> KLMA 40245 COP coated [cytoplasm]

2051. KLMA_40245_COPII_common_ERGLA_Ypt1p_Uso1p_bug1p_Bet3p_Bet5p_Trs20p_Trs23p_Trs31p_Trs33p COPII fusion
   H2O [cytoplasm] + GTP [cytoplasm] + KLMA 40245 COP coated [cytoplasm] -> H+ [cytoplasm] + phosphate [cytoplasm] + GDP [cytoplasm] + KLMA_40245[Golgi] [Golgi]

2052. KLMA_40257_ERNG_FLI_NG_Cwh41p_complex ER Glycan trimming I
   2 H2O[endoplasmic reticulum] + KLMA_40257_G3M9 [endoplasmic reticulum] -> 2 D-glucose[endoplasmic reticulum] + KLMA_40257_G2M9 [endoplasmic reticulum]

2053. KLMA_40257_ERNG_FLII_NG_Rot2p_complex ER Glycan trimming II
   2 H2O[endoplasmic reticulum] + KLMA_40257_G2M9 [endoplasmic reticulum] -> 2 D-glucose[endoplasmic reticulum] + KLMA_40257_G1M9 [endoplasmic reticulum]

2054. KLMA_40257_ERNG_FLIII_NG_Rot2p_complex ER Glycan trimming III
   2 H2O[endoplasmic reticulum] + KLMA_40257_G1M9 [endoplasmic reticulum] -> 2 D-glucose[endoplasmic reticulum] + KLMA_40257_M9 [endoplasmic reticulum]

2055. KLMA_40257_ERNG_FLIV_NG_Mns1p_complex ER demanosylation I
   2 H2O[endoplasmic reticulum] + KLMA_40257_M9 [endoplasmic reticulum] -> 2 D-mannose [endoplasmic reticulum] + KLMA_40257_M8 [endoplasmic reticulum]

2056. KLMA_40257_M8_COPII_TransM_ERGL1B_sec_Sec12p_Sar1p_Sec23p_Sec24p_Bet1p_Bos1p_complex Pre budding complex forming for soluble proteins
   H2O[endoplasmic reticulum] + GTP [endoplasmic reticulum] + KLMA_40257_M8 [endoplasmic reticulum] -> H+[endoplasmic reticulum] + GDP [endoplasmic reticulum] + phosphate [endoplasmic reticulum] + KLMA_40257_M8_COP_coated [endoplasmic reticulum]

2057. KLMA_40257_M8_COPII_common_ERGLA_Sec12p_Sar1p_Sec23p_Sec24p_Erv29p COPII formation
   KLMA_40257_M8_COP_coated [endoplasmic reticulum] -> KLMA 40257 M8 COP coated [cytoplasm]

2058. KLMA_40257_M8_COPII_common_ERGLA_Ypt1p_Uso1p_bug1p_Bet3p_Bet5p_Trs20p_Trs23p_Trs31p_Trs33p COPII fusion
   H2O [cytoplasm] + GTP [cytoplasm] + KLMA 40257 M8 COP coated [cytoplasm] -> H+ [cytoplasm] + phosphate [cytoplasm] + GDP [cytoplasm] + KLMA 40257 M8[Golgi] [Golgi]

2059. KLMA 40257 M9 ERAD misfold sec Kar2p complex
   19 H2O[endoplasmic reticulum] + 19 ATP [endoplasmic reticulum] + KLMA_40257_M9 [endoplasmic reticulum] -> 19 H+[endoplasmic reticulum] + 19 phosphate [endoplasmic reticulum] + 19 ADP [endoplasmic reticulum] + KLMA_40257_M9_misf [endoplasmic reticulum]

2060. KLMA_40257_M9_ER demanosylation_s_ERAD3A_sec_Mns1p_complex
   2 H2O[endoplasmic reticulum] + KLMA_40257_M9_misf_G1 [endoplasmic reticulum] -> 2 D-mannose [endoplasmic reticulum] + KLMA_40257_M9_misf_G2 [endoplasmic reticulum]

2061. KLMA_40257_M9_ERNG_FL_NG_Htm1p_Pdi1P complex ER demanosylation
   2 H2O[endoplasmic reticulum] + KLMA_40257_M9_misf_G2 [endoplasmic reticulum] -> 2 D-mannose [endoplasmic reticulum] + KLMA_40257_M9_misf_G3 [endoplasmic reticulum]

2062. KLMA 40257 M9 cycle accumulation sec acc kar2p complex
   190 H2O[endoplasmic reticulum] + 190 ATP [endoplasmic reticulum] + KLMA_40257_M9_misf2 [endoplasmic reticulum] -> 190 H+[endoplasmic reticulum] + 190 phosphate [endoplasmic reticulum] + 190 ADP [endoplasmic reticulum] + KLMA_40257_M9_misfolding_acc [endoplasmic reticulum]

2063. KLMA 40266 ERAD misfold sec Kar2p complex
   20 H2O[endoplasmic reticulum] + 20 ATP [endoplasmic reticulum] + KLMA_40266 [endoplasmic reticulum] -> 20 H+[endoplasmic reticulum] + 20 phosphate [endoplasmic reticulum] + 20 ADP [endoplasmic reticulum] + KLMA_40266_misf [endoplasmic reticulum]

2064. KLMA 40266 cycle accumulation sec acc kar2p complex
   200 H2O[endoplasmic reticulum] + 200 ATP [endoplasmic reticulum] + KLMA_40266_misf2 [endoplasmic reticulum] -> 200 H+[endoplasmic reticulum] + 200 phosphate [endoplasmic reticulum] + 200 ADP [endoplasmic reticulum] + KLMA_40266_misfolding_acc [endoplasmic reticulum]

2065. KLMA_40266_s_COPII_normal_ERGL1A_sec_Sec12p_Sar1p_Sec23p_Sec24p_Erv29p_Bet1p_Bos1p_complex Pre budding complex forming for soluble proteins
   H2O[endoplasmic reticulum] + GTP [endoplasmic reticulum] + KLMA_40266 [endoplasmic reticulum] -> H+[endoplasmic reticulum] + GDP [endoplasmic reticulum] + phosphate [endoplasmic reticulum] + KLMA_40266_COP_coated [endoplasmic reticulum]

Subsystem: Transport